gimme_rna_output (diCenzo-GC/Tn-Core): Glutathione metabolism
Organism: an organism or community that the file does not name
4 reactions and 9 genes.
The model file names no subsystems; reactions are grouped by the subsystem or pathway that their identifiers have in BiGG, VMH, KEGG or MetaCyc, so a group may be only a fragment of its pathway.

1. membrane alanyl aminopeptidase (rxn00650_c0), EC 3.4.11.1, 3.4.11.2, 3.4.11.23
   H2O + Cys-Gly <-> Glycine + L-Cysteine  (cytosol)
   Genes: smc02825 or sma1473 or smc02370 or (smb21002 or smc00298) or smc00585
   Note: PROTEIN_ASSOCIATION:(smc02825 or sma1473 or pepN or (map2 or map1) or pepA);KEGG_RID:R00899;PROTEIN_CLASS:3.4.13.3

2. gamma-L-Glutamyl-L-cysteine:glycine ligase (ADP-forming) (rxn00351_c0), EC 6.3.2.3
   Glycine + ATP + gamma-Glutamylcysteine -> H+ + ADP + Phosphate + GSH  (cytosol)
   Genes: smc00419
   Note: PROTEIN_ASSOCIATION:gshB1;KEGG_RID:R00497;PROTEIN_CLASS:6.3.2.3

3. glutathione:NADP+ oxidoreductase (rxn00086_c0), EC 1.6.4.2, 1.8.1.7
   NADP + 2 GSH <-> H+ + NADPH + Oxidized glutathione  (cytosol)
   Genes: smc00154
   Note: PROTEIN_ASSOCIATION:gor;KEGG_RID:R00115;PROTEIN_CLASS:1.8.1.7

4. L-Glutamate:L-cysteine gamma-ligase (ADP-forming) (rxn00646_c0), EC 6.3.2.2
   ATP + L-Cysteine + L-Glutamate -> H+ + ADP + Phosphate + gamma-Glutamylcysteine  (cytosol)
   Genes: smc00825
   Note: PROTEIN_ASSOCIATION:gsh1;KEGG_RID:R00894;PROTEIN_CLASS:6.3.2.2